One subsystem of Path2Models BMID000000142612, a genome-scale metabolic model of Neisseria meningitidis serogroup B (strain NZ-05/33): 2 reactions and 2 genes.
The model assigns no subsystems; reactions are grouped by the KEGG pathway of their KEGG reaction, so a group may be only a fragment of its pathway. Arrows are two-way because the pipeline did not curate directions.

1. D-Ribulose-5-phosphate 3-epimerase, EC 5.1.3.1
   D-xylulose 5-phosphate(2-) ⇌ D-ribulose 5-phosphate(2-)  (intracellular)
   Genes: NMBNZ0533_1210

2. UTP:alpha-D-glucose-1-phosphate uridylyltransferase, EC 2.7.7.9
   H(+) + diphosphate(3-) + UDP-D-glucose(2-) ⇌ H(+) + UTP (3-) + alpha-D-glucose 1-phosphate(2-)  (intracellular)
   Genes: NMBNZ0533_0680

Genes: NMBNZ0533_1210, NMBNZ0533_0680

Subsystem: Pentose and glucuronate interconversions